Transport, Outer Membrane Porin in Rahnella aquatilis HX2 (part 2 of 2)
Subsystem of EMBL GEMs Rahnella aquatilis HX2, a genome-scale metabolic model of Rahnella aquatilis HX2. It holds 262 reactions and 15 genes.
The model file names no subsystems; reactions are grouped by the subsystem or pathway that their identifiers have in BiGG, VMH, KEGG or MetaCyc, so a group may be only a fragment of its pathway.

131. Glycerol-2-phosphate transport via diffusion (extracellular to periplasm)
   Glycerol 2-phosphate [extracellular space] ⇌ Glycerol 2-phosphate [periplasm]
   Genes: WP_013574672.1 or WP_013575739.1 or WP_014416541.1 or WP_015690049.1

132. Glycerol-3-phosphate transport via diffusion (extracellular to periplasm)
   Glycerol 3-phosphate [extracellular space] ⇌ Glycerol 3-phosphate [periplasm]
   Genes: WP_013574672.1 or WP_013575739.1 or WP_014416541.1 or WP_015690049.1

133. D-glycerate transport via diffusion (extracellular to periplasm)
   (R)-Glycerate [extracellular space] ⇌ (R)-Glycerate [periplasm]
   Genes: WP_013574672.1 or WP_013575739.1 or WP_014416541.1 or WP_015690049.1

134. Glycolate transport via diffusion (extracellular to periplasm)
   Glycolate [extracellular space] ⇌ Glycolate [periplasm]
   Genes: WP_013574672.1 or WP_013575739.1 or WP_014416541.1 or WP_015690049.1

135. Glycerol transport via diffusion (extracellular to periplasm)
   Glycerol [extracellular space] ⇌ Glycerol [periplasm]
   Genes: WP_013574672.1 or WP_013575739.1 or WP_013577133.1 or WP_014416541.1 or WP_015690049.1

136. Glycine transport via diffusion (extracellular to periplasm)
   Glycine [extracellular space] ⇌ Glycine [periplasm]
   Genes: WP_013574672.1 or WP_013575739.1 or WP_014416541.1 or WP_015690049.1 or WP_015690262.1

137. GMP transport via diffusion (extracellular to periplasm)
   GMP [extracellular space] ⇌ GMP [periplasm]
   Genes: WP_013574672.1 or WP_013575739.1 or WP_014416541.1 or WP_015690049.1

138. Guanosine transport via diffusion (extracellular to periplasm)
   Guanosine [extracellular space] ⇌ Guanosine [periplasm]
   Genes: WP_013574672.1 or WP_013575739.1 or WP_014416541.1 or WP_015690049.1

139. Glutathione transport via diffusion (extracellular to periplasm)
   Reduced glutathione [extracellular space] ⇌ Reduced glutathione [periplasm]
   Genes: WP_013574672.1 or WP_013575739.1 or WP_014416541.1 or WP_015690049.1

140. GTP transport via diffusion (extracellular to periplasm)
   GTP [extracellular space] ⇌ GTP [periplasm]
   Genes: WP_013574672.1 or WP_013575739.1 or WP_014416541.1 or WP_015690049.1

141. Hydrogen peroxide transport via diffusion (external)
   Hydrogen peroxide [extracellular space] ⇌ Hydrogen peroxide [periplasm]
   Genes: WP_013574672.1 or WP_013575739.1 or WP_014416541.1 or WP_015690049.1

142. H2O transport via diffusion (extracellular to periplasm)
   H2O [extracellular space] ⇌ H2O [periplasm]
   Genes: WP_013574672.1 or WP_013575739.1 or WP_013577133.1 or WP_013577188.1 or WP_014416541.1 or WP_015689625.1 or WP_015690049.1 (can also be spontaneous)

143. H2s transport via diffusion (extracellular to periplasm)
   Hydrogen sulfide [extracellular space] ⇌ Hydrogen sulfide [periplasm]
   Genes: WP_013574672.1 or WP_013575739.1 or WP_014416541.1 or WP_015690049.1

144. Hydrogen transport via diffusion (extracellular to periplasm)
   H2 [extracellular space] ⇌ H2 [periplasm]
   Genes: WP_013574672.1 or WP_013575739.1 or WP_013577133.1 or WP_014416541.1 or WP_015690049.1

145. 3-hydroxycinnamic acid transport via diffusion (extracellular to periplasm)
   3-hydroxycinnamic acid [extracellular space] ⇌ 3-hydroxycinnamic acid [periplasm]
   Genes: WP_013574672.1 or WP_013575739.1 or WP_014416541.1 or WP_015690049.1

146. Mercury (Hg+2) transport via diffusion (extracellular to periplasm)
   Hg2+ [extracellular space] ⇌ Hg2+ [periplasm]
   Genes: WP_013574672.1 or WP_013575739.1 or WP_014416541.1 or WP_015690049.1

147. L-histidine transport via diffusion (extracellular to periplasm)
   L-Histidine [extracellular space] ⇌ L-Histidine [periplasm]
   Genes: WP_013574672.1 or WP_013575739.1 or WP_014416541.1 or WP_015690049.1

148. L-homoserine transport via diffusion (extracellular to periplasm)
   L-Homoserine [extracellular space] ⇌ L-Homoserine [periplasm]
   Genes: WP_013574672.1 or WP_013575739.1 or WP_014416541.1 or WP_015690049.1

149. 3-(3-hydroxyphenyl)propionate transport via diffusion (extracellular to periplasm)
   3-(3-hydroxy-phenyl)propionate [extracellular space] ⇌ 3-(3-hydroxy-phenyl)propionate [periplasm]
   Genes: WP_013574672.1 or WP_013575739.1 or WP_014416541.1 or WP_015690049.1

150. Proton transport via diffusion (extracellular to periplasm)
   H+ [extracellular space] ⇌ H+ [periplasm]
   Genes: WP_013574672.1 or WP_013575739.1 or WP_013577133.1 or WP_014416541.1 or WP_015690049.1

151. Hexanoate transport via diffusion (extracellular to periplasm)
   Hexanoate (n-C6:0) [extracellular space] ⇌ Hexanoate (n-C6:0) [periplasm]
   Genes: WP_013574672.1 or WP_013575739.1 or WP_014416541.1 or WP_015690049.1

152. Hypoxanthine transport via diffusion (extracellular to periplasm)
   Hypoxanthine [extracellular space] ⇌ Hypoxanthine [periplasm]
   Genes: WP_013574672.1 or WP_013575739.1 or WP_013577133.1 or WP_014416541.1 or WP_015690049.1

153. Citrate transport via diffusion extracellular to periplasm
   Isocitrate [extracellular space] ⇌ Isocitrate [periplasm]
   Genes: WP_013574672.1 or WP_013576686.1 or WP_013577925.1 or WP_014416541.1 or WP_015690049.1

154. L-idonate transport via diffusion (extracellular to periplasm)
   L-Idonate [extracellular space] ⇌ L-Idonate [periplasm]
   Genes: WP_013574672.1 or WP_013575739.1 or WP_014416541.1 or WP_015690049.1

155. L-isoleucine transport via diffusion (extracellular to periplasm)
   L-Isoleucine [extracellular space] ⇌ L-Isoleucine [periplasm]
   Genes: WP_013574672.1 or WP_013575739.1 or WP_013577133.1 or WP_014416541.1 or WP_015690049.1

156. IMP transport via diffusion (extracellular to periplasm)
   IMP [extracellular space] ⇌ IMP [periplasm]
   Genes: WP_013574672.1 or WP_013575739.1 or WP_014416541.1 or WP_015690049.1

157. Indole transport via diffusion (extracellular to periplasm)
   Indole [extracellular space] ⇌ Indole [periplasm]
   Genes: WP_013574672.1 or WP_013575739.1 or WP_014416541.1 or WP_015690049.1

158. Inositol transport via diffusion (extracellular to periplasm)
   Myo-Inositol [extracellular space] ⇌ Myo-Inositol [periplasm]
   Genes: WP_013574672.1 or WP_013575739.1 or WP_014416541.1 or WP_015690049.1

159. Isethionate transport via diffusion (extracellular to periplasm)
   Isethionic acid [extracellular space] ⇌ Isethionic acid [periplasm]
   Genes: WP_013574672.1 or WP_013575739.1 or WP_013577133.1 or WP_014416541.1 or WP_015690049.1

160. Potassium transport via diffusion (extracellular to periplasm)
   Potassium [extracellular space] ⇌ Potassium [periplasm]
   Genes: WP_013574672.1 or WP_013575739.1 or WP_013577133.1 or WP_014416541.1 or WP_015690049.1

161. L-alanyl-D-glutamate transport via diffusion (extracellular to periplasm)
   L-alanine-D-glutamate [extracellular space] ⇌ L-alanine-D-glutamate [periplasm]
   Genes: WP_013574672.1 or WP_013575739.1 or WP_014416541.1 or WP_015690049.1

162. L-alanyl-L-glutamate transport via diffusion (extracellular to periplasm)
   L-alanine-L-glutamate [extracellular space] ⇌ L-alanine-L-glutamate [periplasm]
   Genes: WP_013574672.1 or WP_013575739.1 or WP_014416541.1 or WP_015690049.1

163. Lactose transport via diffusion (extracellular to periplasm)
   Lactose [extracellular space] ⇌ Lactose [periplasm]
   Genes: WP_013574672.1 or WP_013575739.1 or WP_014416541.1 or WP_015690049.1

164. L-leucine transport via diffusion (extracellular to periplasm)
   L-Leucine [extracellular space] ⇌ L-Leucine [periplasm]
   Genes: WP_013574672.1 or WP_013575739.1 or WP_013577133.1 or WP_014416541.1 or WP_015690049.1

165. Lipoate transport via diffusion (extracellular to periplasm)
   Lipoate [extracellular space] ⇌ Lipoate [periplasm]
   Genes: WP_013574672.1 or WP_013575739.1 or WP_014416541.1 or WP_015690049.1

166. L-lactate transport via diffusion (extracellular to periplasm)
   L-Lactate [extracellular space] ⇌ L-Lactate [periplasm]
   Genes: WP_013574672.1 or WP_013575739.1 or WP_014416541.1 or WP_015690049.1

167. L-lysine transport via diffusion (extracellular to periplasm)
   L-Lysine [extracellular space] ⇌ L-Lysine [periplasm]
   Genes: WP_013574672.1 or WP_013575739.1 or WP_013577133.1 or WP_014416541.1 or WP_015690049.1

168. L-Lyxose transport via diffusion (extracellular to periplasm)
   L-Lyxose [extracellular space] ⇌ L-Lyxose [periplasm]
   Genes: WP_013574672.1 or WP_013575739.1 or WP_014416541.1 or WP_015690049.1

169. D-Malate transport via diffusion (extracellular to periplasm)
   D-Malate [extracellular space] ⇌ D-Malate [periplasm]
   Genes: WP_013574672.1 or WP_013575739.1 or WP_014416541.1 or WP_015690049.1

170. Malate transport via diffusion (extracellular to periplasm)
   L-Malate [extracellular space] ⇌ L-Malate [periplasm]
   Genes: WP_013574672.1 or WP_013575739.1 or WP_014416541.1 or WP_015690049.1

171. Mannose 6-phosphate transport via diffusion (extracellular to periplasm)
   D-Mannose 6-phosphate [extracellular space] ⇌ D-Mannose 6-phosphate [periplasm]
   Genes: WP_013574672.1 or WP_013575739.1 or WP_014416541.1 or WP_015690049.1

172. D-mannose transport via diffusion (extracellular to periplasm)
   D-Mannose [extracellular space] ⇌ D-Mannose [periplasm]
   Genes: WP_013574672.1 or WP_013575739.1 or WP_014416541.1 or WP_015690049.1

173. Melibiose transport via diffusion (extracellular to periplasm)
   Melibiose [extracellular space] ⇌ Melibiose [periplasm]
   Genes: WP_013574672.1 or WP_013575739.1 or WP_014416541.1 or WP_015690049.1

174. Methanol transport via diffusion (extracellular to periplasm)
   Methanol [extracellular space] ⇌ Methanol [periplasm]
   Genes: WP_013574672.1 or WP_013575739.1 or WP_013577133.1 or WP_014416541.1 or WP_015690049.1

175. L-methionine S-oxide diffusion (extracellular)
   L-Methionine Sulfoxide [extracellular space] ⇌ L-Methionine Sulfoxide [periplasm]
   Genes: WP_013574672.1 or WP_013575739.1 or WP_014416541.1 or WP_015690049.1

176. L-methionine R-oxide diffusion (extracellular)
   L-methionine-R-sulfoxide [extracellular space] ⇌ L-methionine-R-sulfoxide [periplasm]
   Genes: WP_013574672.1 or WP_013575739.1 or WP_014416541.1 or WP_015690049.1

177. L-methionine transport via diffusion (extracellular to periplasm)
   L-Methionine [extracellular space] ⇌ L-Methionine [periplasm]
   Genes: WP_013574672.1 or WP_013575739.1 or WP_014416541.1 or WP_015690049.1

178. Magnesium (Mg+2) transport via diffusion (extracellular to periplasm)
   Magnesium [extracellular space] ⇌ Magnesium [periplasm]
   Genes: WP_013574672.1 or WP_013575739.1 or WP_013577133.1 or WP_014416541.1 or WP_015690049.1

179. Minocycline transport via diffusion (extracellular to periplasm)
   Minocycline [extracellular space] ⇌ Minocycline [periplasm]
   Genes: WP_013574672.1 or WP_013575739.1 or WP_014416541.1 or WP_015690049.1

180. S-methyl-L-methionine transport via diffusion (extracellular to periplasm)
   S-Methyl-L-methionine [extracellular space] ⇌ S-Methyl-L-methionine [periplasm]
   Genes: WP_013574672.1 or WP_013575739.1 or WP_014416541.1 or WP_015690049.1

181. Mannitol transport via diffusion (extracellular to periplasm)
   D-Mannitol [extracellular space] ⇌ D-Mannitol [periplasm]
   Genes: WP_013574672.1 or WP_013575739.1 or WP_014416541.1 or WP_015690049.1

182. Manganese (Mn+2) transport via diffusion (extracellular to periplasm)
   Mn2+ [extracellular space] ⇌ Mn2+ [periplasm]
   Genes: WP_013574672.1 or WP_013575739.1 or WP_013577133.1 or WP_014416541.1 or WP_015690049.1

183. Molybdate transport via diffusion (extracellular to periplasm)
   Molybdate [extracellular space] ⇌ Molybdate [periplasm]
   Genes: WP_013574672.1 or WP_013575739.1 or WP_013577133.1 or WP_014416541.1 or WP_015690049.1

184. Methanesulfonate transport via diffusion (extracellular to periplasm)
   Methanesulfonate [extracellular space] ⇌ Methanesulfonate [periplasm]
   Genes: WP_013574672.1 or WP_013575739.1 or WP_013577133.1 or WP_014416541.1 or WP_015690049.1

185. Nitrious oxide transport via diffusion (extracellular to periplasm)
   Nitrous oxide [extracellular space] ⇌ Nitrous oxide [periplasm]
   Genes: WP_013574672.1 or WP_013575739.1 or WP_014416541.1 or WP_015690049.1

186. Nicotinic acid transport via diffusion (extracellular to periplasm)
   Nicotinate [extracellular space] ⇌ Nicotinate [periplasm]
   Genes: WP_013574672.1 or WP_013575739.1 or WP_014416541.1 or WP_015690049.1

187. Sodium transport via diffusion (extracellular to periplasm)
   Sodium [extracellular space] ⇌ Sodium [periplasm]
   Genes: WP_013574672.1 or WP_013575739.1 or WP_013577133.1 or WP_014416541.1 or WP_015690049.1

188. Ammonia transport via diffusion (extracellular to periplasm)
   Ammonium [extracellular space] ⇌ Ammonium [periplasm]
   Genes: WP_013574672.1 or WP_013575739.1 or WP_013577133.1 or WP_014416541.1 or WP_015690049.1 (can also be spontaneous)

189. Nickel transport via diffusion (extracellular to periplasm)
   Nickel [extracellular space] ⇌ Nickel [periplasm]
   Genes: WP_013574672.1 or WP_013575739.1 or WP_013577133.1 or WP_014416541.1 or WP_015690049.1

190. NMN transport via diffusion (extracellular to periplasm)
   NMN [extracellular space] ⇌ NMN [periplasm]
   Genes: WP_013574672.1 or WP_013575739.1 or WP_014416541.1 or WP_015690049.1

191. Nitrite transport via diffusion (extracellular to periplasm)
   Nitrite [extracellular space] ⇌ Nitrite [periplasm]
   Genes: WP_013574672.1 or WP_013575739.1 or WP_013577133.1 or WP_014416541.1 or WP_015690049.1

192. Nitrate transport via diffusion (extracellular to periplasm)
   Nitrate [extracellular space] ⇌ Nitrate [periplasm]
   Genes: WP_013574672.1 or WP_013575739.1 or WP_013577133.1 or WP_014416541.1 or WP_015690049.1

193. Nitric oxide transport via diffusion (extracellular to periplasm)
   Nitric oxide [extracellular space] ⇌ Nitric oxide [periplasm]
   Genes: WP_013574672.1 or WP_013575739.1 or WP_014416541.1 or WP_015690049.1

194. Oxygen transport via diffusion (extracellular to periplasm)
   O2 [extracellular space] ⇌ O2 [periplasm]
   Genes: WP_013574672.1 or WP_013575739.1 or WP_014416541.1 or WP_015690049.1

195. Oxaloacetate transport via diffusion extracellular to periplasm, EC 5.3.2.2
   Oxaloacetate [extracellular space] ⇌ Oxaloacetate [periplasm]
   Genes: WP_013574672.1 or WP_013576686.1 or WP_013577925.1 or WP_014416541.1 or WP_015690049.1

196. Octanoate transport via diffusion (extracellular to periplasm)
   Octanoate (n-C8:0) [extracellular space] ⇌ Octanoate (n-C8:0) [periplasm]
   Genes: WP_013574672.1 or WP_013575739.1 or WP_014416541.1 or WP_015690049.1

197. Ornithine transport via diffusion (extracellular to periplasm)
   Ornithine [extracellular space] ⇌ Ornithine [periplasm]
   Genes: WP_013574672.1 or WP_013575739.1 or WP_014416541.1 or WP_015690049.1

198. Orotate transport via diffusion (extracellular to periplasm)
   Orotate [extracellular space] ⇌ Orotate [periplasm]
   Genes: WP_013574672.1 or WP_013575739.1 or WP_014416541.1 or WP_015690049.1

199. Phenethylacetaldehyde transport via diffusion (extracellular to periplasm)
   Phenylacetaldehyde [extracellular space] ⇌ Phenylacetaldehyde [periplasm]
   Genes: WP_013574672.1 or WP_013575739.1 or WP_014416541.1 or WP_015690049.1

200. Phenethylamine transport via diffusion (extracellular to periplasm)
   Phenethylamine [extracellular space] ⇌ Phenethylamine [periplasm]
   Genes: WP_013574672.1 or WP_013575739.1 or WP_014416541.1 or WP_015690049.1

201. L-phenylalanine transport via diffusion (extracellular to periplasm)
   L-Phenylalanine [extracellular space] ⇌ L-Phenylalanine [periplasm]
   Genes: WP_013574672.1 or WP_013575739.1 or WP_014416541.1 or WP_015690049.1

202. Phosphate transport via diffusion (extracellular to periplasm)
   Phosphate [extracellular space] ⇌ Phosphate [periplasm]
   Genes: WP_013574672.1 or WP_013575739.1 or WP_013577133.1 or WP_014416541.1 or WP_015690049.1

203. Pantothenate transport via diffusion (extracellular to periplasm)
   (R)-Pantothenate [extracellular space] ⇌ (R)-Pantothenate [periplasm]
   Genes: WP_013574672.1 or WP_013575739.1 or WP_014416541.1 or WP_015690049.1

204. Propanal transport via diffusion (extracellular to periplasm)
   Propanal [extracellular space] ⇌ Propanal [periplasm]
   Genes: WP_013574672.1 or WP_013575739.1 or WP_014416541.1 or WP_015690049.1

205. Propionate transport via diffusion
   Propionate (n-C3:0) [extracellular space] ⇌ Propionate (n-C3:0) [periplasm]
   Genes: WP_013574672.1 or WP_013575739.1 or WP_013577133.1 or WP_014416541.1 or WP_015690049.1

206. 3-phenylpropionate transport via diffusion (extracellular to periplasm)
   Phenylpropanoate [extracellular space] ⇌ Phenylpropanoate [periplasm]
   Genes: WP_013574672.1 or WP_013575739.1 or WP_014416541.1 or WP_015690049.1

207. Phosphonate transport via diffusion (extracellular to periplasm)
   Phosphonate [extracellular space] ⇌ Phosphonate [periplasm]
   Genes: WP_013574672.1 or WP_013575739.1 or WP_014416541.1 or WP_015690049.1

208. L-Prolinylglycine transport via diffusion (extracellular to periplasm)
   L-Prolinylglycine [extracellular space] ⇌ L-Prolinylglycine [periplasm]
   Genes: WP_013574672.1 or WP_013575739.1 or WP_014416541.1 or WP_015690049.1

209. L-proline transport via diffusion (extracellular to periplasm)
   L-Proline [extracellular space] ⇌ L-Proline [periplasm]
   Genes: WP_013574672.1 or WP_013575739.1 or WP_014416541.1 or WP_015690049.1

210. Phospho-L-serine transport via diffusion (extracellular to periplasm)
   O-Phospho-L-serine [extracellular space] ⇌ O-Phospho-L-serine [periplasm]
   Genes: WP_013574672.1 or WP_013575739.1 or WP_014416541.1 or WP_015690049.1

211. Putrescine transport via diffusion (extracellular to periplasm)
   Putrescine [extracellular space] ⇌ Putrescine [periplasm]
   Genes: WP_013574672.1 or WP_013575739.1 or WP_014416541.1 or WP_015690049.1

212. Pyruvate transport via diffusion (extracellular to periplasm)
   Pyruvate [extracellular space] ⇌ Pyruvate [periplasm]
   Genes: WP_013574672.1 or WP_013575739.1 or WP_013577133.1 or WP_014416541.1 or WP_015690049.1

213. Quinate transport via diffusion (extracellular to periplasm)
   Quinate [extracellular space] ⇌ Quinate [periplasm]
   Genes: WP_013574672.1 or WP_013575739.1 or WP_014416541.1 or WP_015690049.1

214. Ribose 5-phosphate transport via diffusion (extracellular to periplasm)
   Alpha-D-Ribose 5-phosphate [extracellular space] ⇌ Alpha-D-Ribose 5-phosphate [periplasm]
   Genes: WP_013574672.1 or WP_013575739.1 or WP_014416541.1 or WP_015690049.1

215. Raffinose transport transport via diffusion extracellular to periplasm
   Raffinose [extracellular space] ⇌ Raffinose [periplasm]
   Genes: WP_013574672.1 or WP_013575494.1 or WP_013575739.1 or WP_013576686.1 or WP_013577925.1 or WP_014416541.1 or WP_015690049.1

216. Ribose transport via diffusion (extracellular to periplasm)
   D-Ribose [extracellular space] ⇌ D-Ribose [periplasm]
   Genes: WP_013574672.1 or WP_013575739.1 or WP_014416541.1 or WP_015690049.1

217. L-rhamnose transport via diffusion (extracellular to periplasm)
   L-Rhamnose [extracellular space] ⇌ L-Rhamnose [periplasm]
   Genes: WP_013574672.1 or WP_013575739.1 or WP_014416541.1 or WP_015690049.1

218. D-sorbitol transport via diffusion (extracellular to periplasm)
   D-Sorbitol [extracellular space] ⇌ D-Sorbitol [periplasm]
   Genes: WP_013574672.1 or WP_013575739.1 or WP_014416541.1 or WP_015690049.1

219. L-serine transport via diffusion (extracellular to periplasm)
   L-Serine [extracellular space] ⇌ L-Serine [periplasm]
   Genes: WP_013574672.1 or WP_013575739.1 or WP_014416541.1 or WP_015690049.1

220. Shikimate transport via diffusion (extracellular to periplasm)
   Shikimate [extracellular space] ⇌ Shikimate [periplasm]
   Genes: WP_013574672.1 or WP_013575739.1 or WP_014416541.1 or WP_015690049.1

221. Sulfite transport via diffusion (extracellular to periplasm)
   Sulfite [extracellular space] ⇌ Sulfite [periplasm]
   Genes: WP_013574672.1 or WP_013575739.1 or WP_013577133.1 or WP_014416541.1 or WP_015690049.1

222. Sulfate transport via diffusion (extracellular to periplasm)
   Sulfate [extracellular space] ⇌ Sulfate [periplasm]
   Genes: WP_013574672.1 or WP_013575739.1 or WP_013577133.1 or WP_014416541.1 or WP_015690049.1

223. Spermidine transport via diffusion (extracellular to periplasm)
   Spermidine [extracellular space] ⇌ Spermidine [periplasm]
   Genes: WP_013574672.1 or WP_013575739.1 or WP_014416541.1 or WP_015690049.1

224. Succinate transport via diffusion (extracellular to periplasm)
   Succinate [extracellular space] ⇌ Succinate [periplasm]
   Genes: WP_013574672.1 or WP_013575739.1 or WP_014416541.1 or WP_015690049.1

225. Sucrose transport transport via diffusion (extracellular to periplasm)
   Sucrose [extracellular space] ⇌ Sucrose [periplasm]
   Genes: WP_013574672.1 or WP_013575739.1 or WP_013578078.1 or WP_014416541.1 or WP_015690049.1

226. Sucrose transport via permease
   Sucrose [periplasm] → Sucrose [cytosol]
   Genes: WP_013574907.1 or WP_015689639.1

227. Sulfoaceate transport via diffusion (extracellular to periplasm)
   Sulfoacetate [extracellular space] ⇌ Sulfoacetate [periplasm]
   Genes: WP_013574672.1 or WP_013575739.1 or WP_013577133.1 or WP_014416541.1 or WP_015690049.1

228. D Tagatose transport via diffusion extracellular to periplasm
   D-Tagatose [extracellular space] ⇌ D-Tagatose [periplasm]
   Genes: WP_013574672.1 or WP_013576686.1 or WP_013577925.1 or WP_014416541.1 or WP_015690049.1

229. D-tartrate transport via diffusion (extracellular to periplasm)
   D-tartrate [extracellular space] ⇌ D-tartrate [periplasm]
   Genes: WP_013574672.1 or WP_013575739.1 or WP_014416541.1 or WP_015690049.1

230. Tartrate transport via diffusion (extracellular to periplasm)
   L-tartrate [extracellular space] ⇌ L-tartrate [periplasm]
   Genes: WP_013574672.1 or WP_013575739.1 or WP_014416541.1 or WP_015690049.1

231. Taurine transport via diffusion (extracellular to periplasm)
   Taurine [extracellular space] ⇌ Taurine [periplasm]
   Genes: WP_013574672.1 or WP_013575739.1 or WP_013577133.1 or WP_014416541.1 or WP_015690049.1

232. Thiocyanate transport via diffusion (extracellular to periplasm)
   Thiocyanate [extracellular space] ⇌ Thiocyanate [periplasm]
   Genes: WP_013574672.1 or WP_013575739.1 or WP_014416541.1 or WP_015690049.1

233. Tetrathionate transport via diffusion extracellular to periplasm
   Tetrathionate [extracellular space] ⇌ Tetrathionate [periplasm]
   Genes: WP_013574672.1 or WP_013576686.1 or WP_013577925.1 or WP_014416541.1 or WP_015690049.1

234. Thymidine transport via diffusion (extracellular to periplasm)
   Thymidine [extracellular space] ⇌ Thymidine [periplasm]
   Genes: WP_013574672.1 or WP_013575739.1 or WP_014416541.1 or WP_015690049.1

235. Thiamine transport via diffusion (extracellular to periplasm)
   Thiamin [extracellular space] ⇌ Thiamin [periplasm]
   Genes: WP_013574672.1 or WP_013575739.1 or WP_014416541.1 or WP_015690049.1

236. Phospho-L-threonine transport via diffusion (extracellular to periplasm)
   L-Threonine O-3-phosphate [extracellular space] ⇌ L-Threonine O-3-phosphate [periplasm]
   Genes: WP_013574672.1 or WP_013575739.1 or WP_014416541.1 or WP_015690049.1

237. L-threonine transport via diffusion (extracellular to periplasm)
   L-Threonine [extracellular space] ⇌ L-Threonine [periplasm]
   Genes: WP_013574672.1 or WP_013575739.1 or WP_014416541.1 or WP_015690049.1

238. Thymine transport via diffusion (extracellular to periplasm)
   Thymine [extracellular space] ⇌ Thymine [periplasm]
   Genes: WP_013574672.1 or WP_013575739.1 or WP_014416541.1 or WP_015690049.1

239. Trimethylamine N-oxide transport via diffusion (extracellular to periplasm)
   Trimethylamine N-oxide [extracellular space] ⇌ Trimethylamine N-oxide [periplasm]
   Genes: WP_013574672.1 or WP_013575739.1 or WP_014416541.1 or WP_015690049.1

240. Trimethylamine transport via diffusion (extracellular to periplasm)
   Trimethylamine [extracellular space] ⇌ Trimethylamine [periplasm]
   Genes: WP_013574672.1 or WP_013575739.1 or WP_014416541.1 or WP_015690049.1

241. Trehalose transport via diffusion (extracellular to periplasm)
   Trehalose [extracellular space] ⇌ Trehalose [periplasm]
   Genes: WP_013574672.1 or WP_013575739.1 or WP_014416541.1 or WP_015690049.1

242. L-tryptophan transport via diffusion (extracellular to periplasm)
   L-Tryptophan [extracellular space] ⇌ L-Tryptophan [periplasm]
   Genes: WP_013574672.1 or WP_013575739.1 or WP_014416541.1 or WP_015690049.1

243. Thiosulfate transport via diffusion (extracellular to periplasm)
   Thiosulfate [extracellular space] ⇌ Thiosulfate [periplasm]
   Genes: WP_013574672.1 or WP_013575739.1 or WP_013577133.1 or WP_014416541.1 or WP_015690049.1

244. Tetracycline transport via diffusion (extracellular to periplasm)
   Tetracycline [extracellular space] ⇌ Tetracycline [periplasm]
   Genes: WP_013574672.1 or WP_013575739.1 or WP_014416541.1 or WP_015690049.1

245. Tyramine transport via diffusion (extracellular to periplasm)
   Tyramine [extracellular space] ⇌ Tyramine [periplasm]
   Genes: WP_013574672.1 or WP_013575739.1 or WP_014416541.1 or WP_015690049.1

246. Phopho-L-tyrosine transport via diffusion (extracellular to periplasm)
   Phosphotyrosine [extracellular space] ⇌ Phosphotyrosine [periplasm]
   Genes: WP_013574672.1 or WP_013575739.1 or WP_014416541.1 or WP_015690049.1

247. L-tyrosine transport via diffusion (extracellular to periplasm)
   L-Tyrosine [extracellular space] ⇌ L-Tyrosine [periplasm]
   Genes: WP_013574672.1 or WP_013575739.1 or WP_014416541.1 or WP_015690049.1

248. UDP-N-acetyl-D-glucosamine transport via diffusion (extracellular to periplasm)
   UDP-N-acetyl-D-glucosamine [extracellular space] ⇌ UDP-N-acetyl-D-glucosamine [periplasm]
   Genes: WP_013574672.1 or WP_013575739.1 or WP_014416541.1 or WP_015690049.1

249. UDP-N-acetyl-D-galactosamine transport via diffusion (extracellular to periplasm)
   UDP-N-acetyl-D-galactosamine [extracellular space] ⇌ UDP-N-acetyl-D-galactosamine [periplasm]
   Genes: WP_013574672.1 or WP_013575739.1 or WP_014416541.1 or WP_015690049.1

250. UDPgalactose transport via diffusion (extracellular to periplasm)
   UDPgalactose [extracellular space] ⇌ UDPgalactose [periplasm]
   Genes: WP_013574672.1 or WP_013575739.1 or WP_014416541.1 or WP_015690049.1

251. UDP-D-glucuronate transport via diffusion (extracellular to periplasm)
   UDP-D-glucuronate [extracellular space] ⇌ UDP-D-glucuronate [periplasm]
   Genes: WP_013574672.1 or WP_013575739.1 or WP_014416541.1 or WP_015690049.1

252. UDPglucose transport via diffusion (extracellular to periplasm)
   UDPglucose [extracellular space] ⇌ UDPglucose [periplasm]
   Genes: WP_013574672.1 or WP_013575739.1 or WP_014416541.1 or WP_015690049.1

253. UMP transport via diffusion (extracellular to periplasm)
   UMP [extracellular space] ⇌ UMP [periplasm]
   Genes: WP_013574672.1 or WP_013575739.1 or WP_014416541.1 or WP_015690049.1

254. Uracil transport via diffusion (extracellular to periplasm)
   Uracil [extracellular space] ⇌ Uracil [periplasm]
   Genes: WP_013574672.1 or WP_013575739.1 or WP_014416541.1 or WP_015690049.1

255. Urea transport via diffusion (extracellular to periplasm)
   Urea [extracellular space] ⇌ Urea [periplasm]
   Genes: WP_013574672.1 or WP_013575739.1 or WP_014416541.1 or WP_015690049.1

256. L-valine transport via diffusion (extracellular to periplasm)
   L-Valine [extracellular space] ⇌ L-Valine [periplasm]
   Genes: WP_013574672.1 or WP_013575739.1 or WP_013577133.1 or WP_014416541.1 or WP_015690049.1

257. Xanthine transport via diffusion (extracellular to periplasm)
   Xanthine [extracellular space] ⇌ Xanthine [periplasm]
   Genes: WP_013574672.1 or WP_013575739.1 or WP_014416541.1 or WP_015690049.1

258. XMP transport via diffusion (extracellular to periplasm)
   Xanthosine 5'-phosphate [extracellular space] ⇌ Xanthosine 5'-phosphate [periplasm]
   Genes: WP_013574672.1 or WP_013575739.1 or WP_014416541.1 or WP_015690049.1

259. Xanthosine transport via diffusion (extracellular to periplasm)
   Xanthosine [extracellular space] ⇌ Xanthosine [periplasm]
   Genes: WP_013574672.1 or WP_013575739.1 or WP_014416541.1 or WP_015690049.1

260. D-xylose transport via diffusion (extracellular to periplasm)
   D-Xylose [extracellular space] ⇌ D-Xylose [periplasm]
   Genes: WP_013574672.1 or WP_013575739.1 or WP_014416541.1 or WP_015690049.1

261. L-xylulose transport via diffusion (extracellular to periplasm)
   L-Xylulose [extracellular space] ⇌ L-Xylulose [periplasm]
   Genes: WP_013574672.1 or WP_013575739.1 or WP_014416541.1 or WP_015690049.1

262. Zinc (Zn+2) transport via diffusion (extracellular to periplasm)
   Zinc [extracellular space] ⇌ Zinc [periplasm]
   Genes: WP_013574672.1 or WP_013575739.1 or WP_013577133.1 or WP_014416541.1 or WP_015690049.1